Glycine, serine and threonine metabolism in Arabidopsis thaliana
Subsystem of Model Exported from COBRA Toolbox (emilpaulitz/PCM), a genome-scale metabolic model of Arabidopsis thaliana. It holds 50 reactions and 23 genes.

reaction | equation | compartment | EC | gene rule | PMID
ATP:L-aspartate 4-phosphotransferase | Adenosine 5-triphosphate + Aspartate + 82.9196 prot_Q9SA18 => Adenosine 5-diphosphate + Aspartyl-4-phosphate | chloroplast | 2.7.2.4 | AK-HSDH I | -
L-Aspartate-4-semialdehyde:NADP+ oxidoreductase (phosphorylating) (reversible) | NADPH + H+, proton + Aspartyl-4-phosphate + 0.306794 prot_standard => NADP+ + Orthophosphate + Aspartate 4-semialdehyde | chloroplast | 1.2.1.11 | - | -
L-Homoserine:NAD+ oxidoreductase (reversible) | NADH + H+, proton + Aspartate 4-semialdehyde + 0.186803 prot_Q9SA18 => Homoserine + NAD+ | chloroplast | 1.1.1.3 | AK-HSDH I | -
H-Ser kinase | Adenosine 5-triphosphate + Homoserine + 0.262316 prot_Q8L7R2 => Adenosine 5-diphosphate + H+, proton + O-Phosphohomoserine | chloroplast | 2.7.1.39 | HSK | -
L-serine:pyruvate aminotransferase | Pyruvate + H+, proton + Serine + 0.306794 prot_standard => L-Alanine + Hydroxypyruvate | chloroplast | 2.6.1.51 | - | -
L-serine:pyruvate aminotransferase (reversible) | L-Alanine + Hydroxypyruvate + 0.306794 prot_standard => Pyruvate + H+, proton + Serine | chloroplast | 2.6.1.51 | - | -
3-Phospho-D-glycerate:NAD+ 2-oxidoreductase (reversible) | NADH + H+, proton + 3-Phosphohydroxypyruvate + 0.00750079 prot_O04130 => 3-Phosphoglycerate + NAD+ | chloroplast | 1.1.1.95 | PGDH | -
3-Phospho-D-glycerate:NAD+ 2-oxidoreductase | 3-Phosphoglycerate + NAD+ + 0.125234 prot_O04130 => NADH + H+, proton + 3-Phosphohydroxypyruvate | chloroplast | 1.1.1.95 | PGDH | -
3-Phospho-D-glycerate:NAD+ 2-oxidoreductase (reversible) | NADH + H+, proton + 3-Phosphohydroxypyruvate + 0.00701183 prot_Q9LT69 => 3-Phosphoglycerate + NAD+ | chloroplast | 1.1.1.95 | AT3G19480 | -
3-Phospho-D-glycerate:NAD+ 2-oxidoreductase | 3-Phosphoglycerate + NAD+ + 0.11707 prot_Q9LT69 => NADH + H+, proton + 3-Phosphohydroxypyruvate | chloroplast | 1.1.1.95 | AT3G19480 | -
3-Phospho-D-glycerate:NAD+ 2-oxidoreductase (reversible) | NADH + H+, proton + 3-Phosphohydroxypyruvate + 0.00714761 prot_O49485 => 3-Phosphoglycerate + NAD+ | chloroplast | 1.1.1.95 | EDA9 | -
3-Phospho-D-glycerate:NAD+ 2-oxidoreductase | 3-Phosphoglycerate + NAD+ + 0.119337 prot_O49485 => NADH + H+, proton + 3-Phosphohydroxypyruvate | chloroplast | 1.1.1.95 | EDA9 | -
L-Homoserine:NAD+ oxidoreductase (reversible) | NADH + H+, proton + Aspartate 4-semialdehyde + 0.188392 prot_O81852 => Homoserine + NAD+ | chloroplast | 1.1.1.3 | AK-HSDH II | -
L-Homoserine:NAD+ oxidoreductase | Homoserine + NAD+ + 0.186803 prot_Q9SA18 => NADH + H+, proton + Aspartate 4-semialdehyde | chloroplast | 1.1.1.3 | AK-HSDH I | -
L-homoserine:NADP+ oxidoreductase (reversible) | NADPH + H+, proton + Aspartate 4-semialdehyde + 0.186803 prot_Q9SA18 => NADP+ + Homoserine | chloroplast | 1.1.1.3 | AK-HSDH I | -
L-Homoserine:NAD+ oxidoreductase | Homoserine + NAD+ + 0.188392 prot_O81852 => NADH + H+, proton + Aspartate 4-semialdehyde | chloroplast | 1.1.1.3 | AK-HSDH II | -
L-homoserine:NADP+ oxidoreductase (reversible) | NADPH + H+, proton + Aspartate 4-semialdehyde + 0.188392 prot_O81852 => NADP+ + Homoserine | chloroplast | 1.1.1.3 | AK-HSDH II | -
L-homoserine:NADP+ oxidoreductase | NADP+ + Homoserine + 0.186803 prot_Q9SA18 => NADPH + H+, proton + Aspartate 4-semialdehyde | chloroplast | 1.1.1.3 | AK-HSDH I | -
p-cumic alcohol:NAD+ oxidoreductase (reversible) | NADH + 2 H+, proton + Betaine + 3.55765 prot_Q9S795 => H2O, water + Betaine aldehyde + NAD+ | chloroplast | 1.2.1.8 | ALDH10A8 | -
O-phospho-L-serine phosphohydrolase | H2O, water + O-Phosphoserine + 4.85255 prot_O82796 => Orthophosphate + Serine | chloroplast | 3.1.3.3 | PSP | -
L-serine ammonia-lyase | Serine + 0.010049 prot_Q9ZSS6 => Pyruvate + Ammonia | chloroplast | 4.3.1.19, 4.3.1.17 | OMR1 | -
L-serine hydro-lyase (adding homocysteine; L-cystathionine-forming) | Homocysteine + Serine + 0.306794 prot_standard => H2O, water + Cystathionine | chloroplast | 4.2.1.22 | - | -
L-serine hydro-lyase (adding homocysteine; L-cystathionine-forming) (reversible) | H2O, water + Cystathionine + 0.306794 prot_standard => Homocysteine + Serine | chloroplast | 4.2.1.22 | - | -
L-serine hydro-lyase [adding 1-C-(indol-3-yl)glycerol 3-phosphate; L-tryptophan and glyceraldehyde-3-phosphate-forming] | Indoleglycerol phosphate + Serine + 238.894 prot_P25269 + 153.704 prot_Q42529 => H2O, water + L-Tryptophan + 2 H+, proton + Glyceraldehyde 3-phosphate | chloroplast | 4.2.1.20 | TSA1 and TSB2 | -
O-phospho-L-homoserine phosphate-lyase (adding water;L-threonine-forming) | H2O, water + O-Phosphohomoserine + 4.51786 prot_Q9SSP5 => Orthophosphate + L-Threonine | chloroplast | 4.2.3.1 | AT1G72810 | -
L-threonine acetaldehyde-lyase (glycine-forming) | L-Threonine + 0.306794 prot_standard => Glycine + Acetaldehyde | chloroplast | 4.1.2.48, 4.1.2.5 | - | -
L-threonine acetaldehyde-lyase (glycine-forming) (reversible) | Glycine + Acetaldehyde + 0.306794 prot_standard => L-Threonine | chloroplast | 4.1.2.48, 4.1.2.5 | - | -
L-threonine ammonia-lyase (2-oxobutanoate-forming) | L-Threonine + 0.010049 prot_Q9ZSS6 => 2-Oxobutanoate + Ammonia | chloroplast | 4.3.1.19 | OMR1 | -
O-phospho-L-homoserine phosphate-lyase (adding water;L-threonine-forming) | H2O, water + O-Phosphohomoserine + 4.58548 prot_Q9S7B5 => Orthophosphate + L-Threonine | chloroplast | 4.2.3.1 | MTO2 | -
p-cumic alcohol:NAD+ oxidoreductase | H2O, water + Betaine aldehyde + NAD+ + 4.5 prot_Q9S795 => NADH + 2 H+, proton + Betaine | chloroplast | 1.2.1.8 | ALDH10A8 | -
choline,reduced-ferredoxin:oxygen oxidoreductase | O2, oxygen + 2 H+, proton + Choline + 2 Reduced ferredoxin + 10158.4 prot_Q9SZR0 => 2 H2O, water + 2 Oxidized ferredoxin + Betaine aldehyde | chloroplast | 1.14.15.7 | AT4G29890 | -
p-cumic alcohol:NADP+ oxidoreductase | H2O, water + NADP+ + Betaine aldehyde + 4.5 prot_Q9S795 => NADPH + 2 H+, proton + Betaine | chloroplast | 1.2.1.8 | ALDH10A8 | -
L-serine hydro-lyase [adding 1-C-(indol-3-yl)glycerol 3-phosphate; L-tryptophan and glyceraldehyde-3-phosphate-forming] | Indoleglycerol phosphate + Serine + 235.769 prot_P14671 + 153.704 prot_Q42529 => H2O, water + L-Tryptophan + 2 H+, proton + Glyceraldehyde 3-phosphate | chloroplast | 4.2.1.20 | TSA1 and TSB1 | -
L-Aspartate-4-semialdehyde:NADP+ oxidoreductase (phosphorylating) | NADP+ + Orthophosphate + Aspartate 4-semialdehyde + 0.306794 prot_standard => NADPH + H+, proton + Aspartyl-4-phosphate | chloroplast | 1.2.1.11 | - | -
L-homoserine:NADP+ oxidoreductase | NADP+ + Homoserine + 0.188392 prot_O81852 => NADPH + H+, proton + Aspartate 4-semialdehyde | chloroplast | 1.1.1.3 | AK-HSDH II | -
3-Phosphoserine:2-oxoglutarate aminotransferase (reversible) | Glutamate + 3-Phosphohydroxypyruvate + 0.893351 prot_Q9SHP0 => alpha-Ketoglutarate, 2-Oxoglutarate + O-Phosphoserine | chloroplast | 2.6.1.52 | AT2G17630 | -
3-Phosphoserine:2-oxoglutarate aminotransferase | alpha-Ketoglutarate, 2-Oxoglutarate + O-Phosphoserine + 0.893351 prot_Q9SHP0 => Glutamate + 3-Phosphohydroxypyruvate | chloroplast | 2.6.1.52 | AT2G17630 | -
3-Phosphoserine:2-oxoglutarate aminotransferase (reversible) | Glutamate + 3-Phosphohydroxypyruvate + 0.90724 prot_Q96255 => alpha-Ketoglutarate, 2-Oxoglutarate + O-Phosphoserine | chloroplast | 2.6.1.52 | PSAT | -
3-Phosphoserine:2-oxoglutarate aminotransferase | alpha-Ketoglutarate, 2-Oxoglutarate + O-Phosphoserine + 0.90724 prot_Q96255 => Glutamate + 3-Phosphohydroxypyruvate | chloroplast | 2.6.1.52 | PSAT | -
D-phosphoglycerate 2,3-phosphomutase (reversible) | 3-Phosphoglycerate + 0.0195466 prot_Q9LM13 => 2-Phosphoglycerate | chloroplast | 5.4.2.11, 5.4.2.12 | AT1G22170 | -
D-phosphoglycerate 2,3-phosphomutase | 2-Phosphoglycerate + 0.00323741 prot_Q9LM13 => 3-Phosphoglycerate | chloroplast | 5.4.2.11, 5.4.2.12 | AT1G22170 | -
D-phosphoglycerate 2,3-phosphomutase (reversible) | 3-Phosphoglycerate + 0.0195052 prot_F4I8M8 => 2-Phosphoglycerate | chloroplast | 5.4.2.11, 5.4.2.12 | PGM | -
D-phosphoglycerate 2,3-phosphomutase | 2-Phosphoglycerate + 0.00323056 prot_F4I8M8 => 3-Phosphoglycerate | chloroplast | 5.4.2.11, 5.4.2.12 | PGM | -
D-glycerate:NAD+ 2-oxidoreductase | NADH + Hydroxypyruvate + 0.306794 prot_standard => Glycerate + NAD+ | chloroplast | 1.1.1.26, 1.1.1.29, 1.1.1.81 | - | -
D-glycerate:NADP+ 2-oxidoreductase | NADPH + Hydroxypyruvate + 0.161457 prot_F4I907 => NADP+ + Glycerate | chloroplast | 1.1.1.79, 1.1.1.81 | GLYR2 | -
ATP:L-aspartate 4-phosphotransferase | Adenosine 5-triphosphate + Aspartate + 51.0644 prot_Q9S702 => Adenosine 5-diphosphate + Aspartyl-4-phosphate | chloroplast | 2.7.2.4 | AK3 | -
ATP:L-aspartate 4-phosphotransferase | Adenosine 5-triphosphate + Aspartate + 83.6253 prot_O81852 => Adenosine 5-diphosphate + Aspartyl-4-phosphate | chloroplast | 2.7.2.4 | AK-HSDH II | -
ATP:L-aspartate 4-phosphotransferase | Adenosine 5-triphosphate + Aspartate + 51.967 prot_Q9LYU8 => Adenosine 5-diphosphate + Aspartyl-4-phosphate | chloroplast | 2.7.2.4 | AK-LYS1 | -
ATP:L-aspartate 4-phosphotransferase | Adenosine 5-triphosphate + Aspartate + 49.7206 prot_O23653 => Adenosine 5-diphosphate + Aspartyl-4-phosphate | chloroplast | 2.7.2.4 | CARAB-AK-LYS | -
choline dehydrogenase | Choline + NAD+ + 0.306794 prot_standard => NADH + H+, proton + Betaine aldehyde | chloroplast | 1.1.1.1 | - | -

Genes: HSK, OMR1, AK-HSDH I, AK3, AK-HSDH II, AK-LYS1, CARAB-AK-LYS, PSP, GLYR2, AT1G72810, MTO2, PGDH, AT3G19480, EDA9, AT1G22170, PGM, ALDH10A8, TSA1, TSB2, TSB1, AT2G17630, PSAT, AT4G29890